One subsystem of SRR9274711.asm1 (Gibbons-Lab/2021_microbiome_course_data), a genome-scale metabolic model of an organism or community that the file does not name: 6 reactions and 4 genes.
The model file names no subsystems; reactions are grouped by the subsystem or pathway that their identifiers have in BiGG, VMH, KEGG or MetaCyc, so a group may be only a fragment of its pathway.

- N-Carbamoyl-beta-alanine + H2O + 2 H+ => Beta-Alanine + CO2 + Ammonium in the cytosol. Beta-ureidopropionase (EC 3.5.1.6), encoded by k141_48_23.
- CTP + H2O + H+ => Ammonium + UTP in the cytosol. DCTP deaminase (EC 3.5.4.13), encoded by k141_23_2.
- Reduced FMN + UTP => DUTP + FMN C17H19N4O9P + H2O in the cytosol. RNTR4_2, encoded by k141_57_31.
- Cytidine + DUTP <=> CMP + DUDP + H+ in the cytosol. DUTP:cytidine 5'-phosphotransferase (EC 2.7.1.48), no gene assigned.
- H+ + IDP + Phosphoenolpyruvate => ITP + Pyruvate in the cytosol. Pyruvate kinase(5) (EC 2.7.1.40), encoded by k141_17_12.
- CTP + Reduced FMN => DCTP + FMN C17H19N4O9P + H2O in the cytosol. RNTR3_2, encoded by k141_57_31.

Subsystem: Pyrimidine metabolism